370_genome (pavan-kumar-s/community_modelling): drosopterin and aurodrosopterin biosynthesis
Organism: an organism or community that the file does not name
5 reactions and 1 gene.

- H2O + GTP => 2 H+ + Formate + 7,8-Dihydroneopterin 3'-triphosphate in the cytosol. GTP 7,8-8,9-dihydrolase (EC 3.5.4.16), encoded by NODE_2_335832_335236. KEGG R00424; MetaNetX MNXR100453.
- H2O + Formamidopyrimidine nucleoside triphosphate <=> H+ + Formate + 2,5-Diaminopyrimidine nucleoside triphosphate in the cytosol. formamidopyrimidine nucleoside triphosphate amidohydrolase (EC 3.5.4.16), encoded by NODE_2_335832_335236. MetaNetX MNXR105382.
- 2,5-Diaminopyrimidine nucleoside triphosphate <=> 2,5-Diamino-6-(5'-triphosphoryl-3',4'-trihydroxy-2'-oxopentyl)- amino-4-oxopyrimidine in the cytosol. 2,5-Diaminopyrimidine nucleoside triphosphate mutase (EC 3.5.4.16), encoded by NODE_2_335832_335236. KEGG R05048; MetaNetX MNXR105383.
- 2,5-Diamino-6-(5'-triphosphoryl-3',4'-trihydroxy-2'-oxopentyl)- amino-4-oxopyrimidine => H2O + 7,8-Dihydroneopterin 3'-triphosphate in the cytosol. 2-Amino-4-hydroxy-6-(erythro-1,2,3-trihydroxypropyl) dihydropteridine triphosphate hydrolase (EC 3.5.4.16), encoded by NODE_2_335832_335236. KEGG R04639; MetaNetX MNXR105370.
- H2O + GTP => H+ + Formamidopyrimidine nucleoside triphosphate in the cytosol. GTP 8,9-hydrolase (EC 3.5.4.16), encoded by NODE_2_335832_335236. MetaNetX MNXR105308.